A KEGG organism pathway
Organism: Xylella fastidiosa Hib4 (Prokaryotes > Bacteria > other Gammaproteobacteria > Xylella)
Derived from the reference map by orthology, which does not show that the pathway is active here.

[Reaction sequence 1 (genes listed for only part of it)]
(1) Acetyl-CoA + Oxaloacetate <=> Citrate. Citrate + CoA <=> Acetyl-CoA + H2O + Oxaloacetate (R00351, EC 2.3.3.1). Catalysed by citrate synthase: gltA (XFHB_04515).
(2) Citrate <=> cis-Aconitate. Citrate <=> cis-Aconitate + H2O (R01325, EC 4.2.1.3). Catalysed by aconitate hydratase: acnA (XFHB_01190); aconitate hydratase 2 / 2-methylisocitrate dehydratase: acnB (XFHB_01205).
(3) cis-Aconitate <=> Isocitrate. Isocitrate <=> cis-Aconitate + H2O (R01900, EC 4.2.1.3). Catalysed by aconitate hydratase: acnA; aconitate hydratase 2 / 2-methylisocitrate dehydratase: acnB.
(4) Isocitrate => Glyoxylate. Reaction R00479. No gene is listed for this step.
(5) Acetyl-CoA + Glyoxylate => (S)-Malate. Reaction R00472 or R00473 then R10612. No gene is listed for this step.
(6) (S)-Malate <=> Oxaloacetate. (S)-Malate + NAD+ <=> Oxaloacetate + NADH + H+ (R00342, EC 1.1.1.37). Catalysed by malate dehydrogenase: XFHB_09580.

[Further reactions]
  Acetoacetyl-CoA => (R)-3-Hydroxybutanoyl-CoA. (R)-3-Hydroxybutanoyl-CoA + NADP+ <=> Acetoacetyl-CoA + NADPH + H+ (R01977, EC 1.1.1.36). Catalysed by acetoacetyl-CoA reductase: XFHB_01355.
  Glycine => L-Serine. 5,10-Methylenetetrahydrofolate + Glycine + H2O <=> Tetrahydrofolate + L-Serine (R00945, EC 2.1.2.1). Catalysed by glycine hydroxymethyltransferase: glyA (XFHB_10675).
  Glycine => Ammonia. Glycine + Tetrahydrofolate + NAD+ <=> 5,10-Methylenetetrahydrofolate + Ammonia + CO2 + NADH + H+ (R01221, EC 1.4.1.27). Catalysed by dihydrolipoyl dehydrogenase: lpdA (XFHB_04565), lpdA (XFHB_11015); glycine cleavage system T protein (aminomethyltransferase): gcvT (XFHB_00750); glycine cleavage system H protein: gcvH (XFHB_00745).
  L-Glutamate => L-Glutamine. ATP + L-Glutamate + Ammonia <=> ADP + Orthophosphate + L-Glutamine (R00253, EC 6.3.1.2). Catalysed by glutamine synthetase: glnA (XFHB_06115).
  Acetate => Acetyl-CoA. ATP + Acetate + CoA <=> AMP + Diphosphate + Acetyl-CoA (R00235, EC 6.2.1.1). Catalysed by acetyl-CoA synthetase: acs (XFHB_08705).
  4-Hydroxy-2-oxoglutarate <=> Pyruvate + Glyoxylate (R00470, EC 4.1.3.42). Catalysed by 2-dehydro-3-deoxyphosphogluconate aldolase / (4S)-4-hydroxy-2-oxoglutarate aldolase: XFHB_10205.
  N-Formylderivatives => Formate. 10-Formyltetrahydrofolate + H2O <=> Formate + Tetrahydrofolate (R00944, EC 3.5.1.10). Catalysed by formyltetrahydrofolate deformylase: purU (XFHB_06165).

This pathway is Glyoxylate and dicarboxylate metabolism - Xylella fastidiosa Hib4.
KEGG pathway xfh00630
Class: Metabolism > Carbohydrate metabolism
